Lysine metabolism in an organism or community that the file does not name
Subsystem of SRR9219862.asm1 (Gibbons-Lab/2021_microbiome_course_data), a genome-scale metabolic model of an organism or community that the file does not name. It holds 13 reactions and 12 genes.
The model file names no subsystems; reactions are grouped by the subsystem or pathway that their identifiers have in BiGG, VMH, KEGG or MetaCyc, so a group may be only a fragment of its pathway.

1. Cadaverine aminotranferase
   1,5-Diaminopentane + 2-Oxoglutarate → L-Glutamate + H2O + H+ + Piperideine  (cytosol)

2. 5-aminopentanoate:2-oxoglutarate aminotransferase, EC 2.6.1.48
   5-Aminopentanoate + 2-Oxoglutarate ⇌ L-Glutamate + 5-Oxopentanoate  (cytosol)
   Genes: k141_1212_123

3. Glutarate-semialdehyde:NAD+ oxidoreductase, EC 1.2.1.20
   H2O + NAD+ + 5-Oxopentanoate ⇌ Glutarate + 2 H+ + NADH  (cytosol)
   Genes: k141_1212_124 or k141_587_9

4. Glutaryl-CoA synthetase, EC 6.2.1.6
   ATP + CoA + Glutarate → ADP + Glutaryl-CoA mitochondria + Phosphate  (cytosol)
   Genes: k141_834_128

5. Glutaryl CoAdihydrolipoamide S succinyltransferase, EC 2.3.1.61
   S-Glutaryldihydrolipoamide + CoA ⇌ Dihydrolipoamide + Glutaryl-CoA mitochondria  (cytosol)
   Genes: k141_834_125 or k141_834_126

6. Glutaryl-CoA dehydrogenase (citosol), EC 1.3.8.6, 1.3.99.7
   FAD + Glutaryl-CoA mitochondria + H+ → Crotonoyl-CoA + CO2 + FADH2  (cytosol)
   Genes: k141_912_10

7. Glutarate hydroxylase
   2-Oxoglutarate + Glutarate + O2 → (S)-2-Hydroxyglutarate + CO2 + Succinate  (cytosol)
   Genes: k141_1212_126

8. Piperideine dehydrogenase, EC 1.5.1
   2 H2O + NAD+ + Piperideine → 5-Aminopentanoate + H+ + NADH  (cytosol)
   Genes: k141_992_74

9. Lysine racemase, EC 5.1.1.5, 5.1.1.9
   L-Lysine ⇌ D-Lysine  (cytosol)
   Genes: k141_330_53

10. D Amino acid dehydrogenase
   FAD + H2O + D-Lysine → 6-Amino-2-oxohexanoate + FADH2 + Ammonium  (cytosol)
   Genes: k141_166_26

11. D Lysine2 oxoglutarate aminotransferase
   2-Oxoglutarate + D-Lysine ⇌ 6-Amino-2-oxohexanoate + D-Glutamate  (cytosol)
   Genes: k141_330_54

12. D Lysinepyruvate aminotransferase
   D-Lysine + Pyruvate ⇌ 6-Amino-2-oxohexanoate + D-Alanine  (cytosol)
   Genes: k141_330_54

13. 2 Oxoadipatelipoamde 2 oxidoreductase decarboxylating and acceptor succinylating, EC 1.2.4.2
   2 Oxoadipate + H+ + Lipoamide → S-Glutaryldihydrolipoamide + CO2  (cytosol)
   Genes: k141_834_126

Genes: k141_1212_123, k141_166_26, k141_330_54, k141_834_128, k141_834_125, k141_834_126, k141_1212_126, k141_912_10, k141_330_53, k141_1212_124, k141_587_9, k141_992_74